Lactobacillus plantarum strain XJ25 (Tjmoutinho/Lactobacillus): Exchange and demand reactions
Organism: Lactiplantibacillus plantarum
101 reactions.

Boundary reactions, extracellular, both ways: H+; L-methionine R-oxide; Pb; Glycine; L-alanylglycine; ala-L-Thr-L; ala-L-glu-L; Salicin; Cd2+; GLUM; D-Fructose; Glycerol-3-phosphate; H2O; L-Glutamate; Na+; Cu2+; L-Arabinose; D-Mannitol; Cys-Gly; GLCN; NH3; Fe2+; Maltose; Glycerol; Gly-Met; Phosphate; L-Methionine; Choline sulfate; Zn2+; Choline; ala-L-asp-L; Sucrose; Dulcose; Gly-Phe; D-Serine; L-Serine; Xylose; Ferrichrome; D-Methionine; N-Acetyl-D-glucosamine; Butyro-betaine; Gly-Cys; Ursin; XAN; Gly-Gln; Allantoin; Riboflavin; Sorbitol; D-Alanine; Galactose; L-Malate; 2-Oxoglutarate; Cytosine; Mg; K+; D-Mannose; Thiamin; L-Lactate; L-Lysine; BET; Gly-Tyr; fe3; Mn2+; Co2+; ARSENOBETAINE; L-Methionine S-oxide; Hg2+; Ala-Leu; gly-asp-L; D-Glucose; TRHL; D-Ribose; HYXN; crotonobetaine; gly-pro-L; Gly-Leu; BIOT; O2; gly-glu-L; Ala-Gln; Uracil; L-Glutamine; met-L-ala-L; gly-asn-L; Ala-His; CELB; CO2; Cl-; L-Isoleucine; ocdca; Folate; Lanosterol; Menaquinone 7; L-Valine; Heme; Nicotinamide ribonucleotide; Sulfate; Spermidine; Ca2+; PAN.

Boundary reactions, cytosol, both ways: Biomass.